bin5.mdl (vicru93/Community-scale-metabolic-modelling-in-AD): Glycerophospholipid metabolism
Organism: an organism or community that the file does not name
69 reactions and 11 genes.
The model file names no subsystems; reactions are grouped by the subsystem or pathway that their identifiers have in BiGG, VMH, KEGG or MetaCyc, so a group may be only a fragment of its pathway.

- H2O + 1-Acyl-sn-glycero-3-phosphoethanolamine hexadec-9-enoyl <=> H+ + Glycerophosphoethanolamine + hexadecenoate in the cytosol. Lysophospholipase L1 (2-acylglycerophosphoethanolamine, n-C16:1) (periplasm) (EC 3.1.1.5), encoded by bin5.fa_assembly.RAST.CDS.550.
- H2O + 2-Acyl-sn-glycero-3-phosphoethanolamine dodecanoyl <=> H+ + Glycerophosphoethanolamine + ddca in the cytosol. Lysophospholipase L2 (2-acylglycerophosphoethanolamine, n-C12:0) (EC 3.1.1.5), encoded by bin5.fa_assembly.RAST.CDS.550.
- H2O + L-2-Lysophosphatidylethanolamine <=> H+ + Glycerophosphoethanolamine + octadecenoate in the cytosol. Lysophospholipase L1 (2-acylglycerophosphoethanolamine, n-C18:1) (periplasm) (EC 3.1.1.5), encoded by bin5.fa_assembly.RAST.CDS.550.
- H2O + 2-Acyl-sn-glycero-3-phosphoethanolamine (n-C16:0) <=> H+ + Palmitate + Glycerophosphoethanolamine in the cytosol. Lysophospholipase L2 (2-acylglycerophosphoethanolamine, n-C16:0) (EC 3.1.1.5), encoded by bin5.fa_assembly.RAST.CDS.550.
- H2O + 1-hexadecanoyl-sn-glycerol 3-phosphate <=> 2 H+ + Glycerol-3-phosphate + Palmitate in the cytosol. Lysophospholipase L1 (2-acylglycerophosphotidate, n-C16:0) (periplasm) (EC 3.1.1.5), encoded by bin5.fa_assembly.RAST.CDS.550.
- H2O + 2-dodecanoyl-sn-glycerol 3-phosphate <=> 2 H+ + Glycerol-3-phosphate + ddca in the cytosol. Lysophospholipase L2 (2-acylglycerophosphotidate, n-C12:0) (EC 3.1.1.5), encoded by bin5.fa_assembly.RAST.CDS.550.
- H2O + 1-dodecanoyl-sn-glycerol 3-phosphate <=> H+ + Glycerol-3-phosphate + ddca in the cytosol. Lysophospholipase L1 (2-acylglycerophosphotidate, n-C12:0) (periplasm) (EC 3.1.1.5), encoded by bin5.fa_assembly.RAST.CDS.550.
- H2O + 2-octadec-11-enoyl-sn-glycerol 3-phosphate <=> 2 H+ + Glycerol-3-phosphate + octadecenoate in the cytosol. Lysophospholipase L2 (2-acylglycerophosphotidate, n-C18:1) (EC 3.1.1.5), encoded by bin5.fa_assembly.RAST.CDS.550.
- H2O + 1-octadec-11-enoyl-sn-glycerol 3-phosphate <=> 2 H+ + Glycerol-3-phosphate + octadecenoate in the cytosol. Lysophospholipase L1 (2-acylglycerophosphotidate, n-C18:1) (periplasm) (EC 3.1.1.5), encoded by bin5.fa_assembly.RAST.CDS.550.
- NADP + Glycerol-3-phosphate <=> NADPH + H+ + Glycerone-phosphate in the cytosol. sn-Glycerol-3-phosphate:NADP+ 2-oxidoreductase (EC 1.1.1.94), encoded by bin5.fa_assembly.RAST.CDS.468_mRNA and bin5.fa_assembly.RAST.CDS.468.
- NAD + Glycerol-3-phosphate <=> NADH + H+ + Glycerone-phosphate in the cytosol. sn-Glycerol-3-phosphate:NAD+ 2-oxidoreductase (EC 1.1.1.8, 1.1.1.94), encoded by bin5.fa_assembly.RAST.CDS.468_mRNA and bin5.fa_assembly.RAST.CDS.468.
- Glycerol-3-phosphate + CDP-1,2-dihexadecanoylglycerol <=> CMP + Phosphatidylglycerophosphate dihexadecanoyl in the cytosol. Phosphatidylglycerol synthase (n-C16:0) (EC 2.7.8.5), encoded by bin5.fa_assembly.RAST.CDS.460_mRNA and bin5.fa_assembly.RAST.CDS.460.
- Glycerol-3-phosphate + CDP-1,2-dioctadec-11-enoylglycerol <=> CMP + Phosphatidylglycerophosphate dioctadec-11-enoyl in the cytosol. Phosphatidylglycerol synthase (n-C18:1) (EC 2.7.8.5), encoded by bin5.fa_assembly.RAST.CDS.460_mRNA and bin5.fa_assembly.RAST.CDS.460.
- H2O + 2-octadecanoyl-sn-glycerol 3-phosphate <=> 2 H+ + Glycerol-3-phosphate + ocdca in the cytosol. Lysophospholipase L2 (2-acylglycerophosphotidate, n-C18:0) (EC 3.1.1.5), encoded by bin5.fa_assembly.RAST.CDS.550.
- H2O + 1-octadecanoyl-sn-glycerol 3-phosphate <=> H+ + Glycerol-3-phosphate + ocdca in the cytosol. Lysophospholipase L1 (2-acylglycerophosphotidate, n-C18:0) (periplasm) (EC 3.1.1.5), encoded by bin5.fa_assembly.RAST.CDS.550.
- H2O + 2-hexadec-9-enoyl-sn-glycerol 3-phosphate <=> 2 H+ + Glycerol-3-phosphate + hexadecenoate in the cytosol. Lysophospholipase L2 (2-acylglycerophosphotidate, n-C16:1) (EC 3.1.1.5), encoded by bin5.fa_assembly.RAST.CDS.550.
- Glycerol-3-phosphate + Dodecanoyl-ACP => ACP + 1-dodecanoyl-sn-glycerol 3-phosphate in the cytosol. glycerol-3-phosphate acyltransferase (C12:0) (EC 2.3.1.15), encoded by bin5.fa_assembly.RAST.CDS.286_mRNA and bin5.fa_assembly.RAST.CDS.286.
- Glycerol-3-phosphate + CDP-1,2-dioctadecanoylglycerol <=> CMP + Phosphatidylglycerophosphate dioctadecanoyl in the cytosol. Phosphatidylglycerol synthase (n-C18:0) (EC 2.7.8.5), encoded by bin5.fa_assembly.RAST.CDS.460_mRNA and bin5.fa_assembly.RAST.CDS.460.
- H2O + Phosphatidylglycerophosphate dioctadecanoyl => Phosphate + H+ + Phosphatidylglycerol dioctadecanoyl in the cytosol. phosphatidylglycerol phosphate phosphatase (n-C18:0) (EC 3.1.3.27), no gene assigned.
- H2O + 2-hexadecanoyl-sn-glycerol 3-phosphate <=> 2 H+ + Glycerol-3-phosphate + Palmitate in the cytosol. Lysophospholipase L2 (2-acylglycerophosphotidate, n-C16:0) (EC 3.1.1.5), encoded by bin5.fa_assembly.RAST.CDS.550.
- Glycerol-3-phosphate + CDP-1,2-ditetradec-7-enoylglycerol <=> CMP + Phosphatidylglycerophosphate ditetradec-7-enoyl in the cytosol. Phosphatidylglycerol synthase (n-C14:1) (EC 2.7.8.5), encoded by bin5.fa_assembly.RAST.CDS.460_mRNA and bin5.fa_assembly.RAST.CDS.460.
- H2O + 2-tetradecanoyl-sn-glycerol 3-phosphate <=> 2 H+ + Glycerol-3-phosphate + Myristic acid in the cytosol. Lysophospholipase L2 (2-acylglycerophosphotidate, n-C14:0) (EC 3.1.1.5), encoded by bin5.fa_assembly.RAST.CDS.550.
- H2O + Glycerophosphoserine <=> L-Serine + H+ + Glycerol-3-phosphate in the cytosol. Glycerophosphodiester phosphodiesterase (Glycerophosphoserine) (EC 3.1.4.46), encoded by bin5.fa_assembly.RAST.CDS.1101 and bin5.fa_assembly.RAST.CDS.1101_mRNA.
- L-Serine + CDP-1,2-dioctadecanoylglycerol => CMP + 2 H+ + phosphatidylserine dioctadecanoyl in the cytosol. Phosphatidylserine syntase (n-C18:0) (EC 2.7.8.8), no gene assigned.
- phosphatidylserine dioctadecanoyl + 2 H+ => CO2 + phosphatidylethanolamine dioctadecanoyl in the cytosol. Phosphatidylserine decarboxylase (n-C18:0) (EC 4.1.1.65), no gene assigned.
- 2 H+ + Glycerol-3-phosphate + Tetradecenoyl-ACP => ACP + 1-tetradec-7-enoyl-sn-glycerol 3-phosphate in the cytosol. glycerol-3-phosphate acyltransferase (C14:1) (EC 2.3.1.15), encoded by bin5.fa_assembly.RAST.CDS.286_mRNA and bin5.fa_assembly.RAST.CDS.286.
- H2O + 1-tetradec-7-enoyl-sn-glycerol 3-phosphate => 2 H+ + Glycerol-3-phosphate + tetradecenoate in the cytosol. Lysophospholipase L1 (2-acylglycerophosphotidate, n-C14:1) (periplasm) (EC 3.1.1.5), encoded by bin5.fa_assembly.RAST.CDS.550.
- Glycerol-3-phosphate + CDP-1,2-ditetradecanoylglycerol <=> CMP + Phosphatidylglycerophosphate ditetradecanoyl in the cytosol. Phosphatidylglycerol synthase (n-C14:0) (EC 2.7.8.5), encoded by bin5.fa_assembly.RAST.CDS.460_mRNA and bin5.fa_assembly.RAST.CDS.460.
- 2 H+ + Glycerol-3-phosphate + Palmitoyl-ACP => ACP + 1-hexadecanoyl-sn-glycerol 3-phosphate in the cytosol. glycerol-3-phosphate acyltransferase (C16:0) (EC 2.3.1.15), encoded by bin5.fa_assembly.RAST.CDS.286_mRNA and bin5.fa_assembly.RAST.CDS.286.
- H2O + 1-hexadec-9-enoyl-sn-glycerol 3-phosphate <=> 2 H+ + Glycerol-3-phosphate + hexadecenoate in the cytosol. Lysophospholipase L1 (2-acylglycerophosphotidate, n-C16:1) (periplasm) (EC 3.1.1.5), encoded by bin5.fa_assembly.RAST.CDS.550.
- H2O + 1-tetradecanoyl-sn-glycerol 3-phosphate <=> H+ + Glycerol-3-phosphate + Myristic acid in the cytosol. Lysophospholipase L1 (2-acylglycerophosphotidate, n-C14:0) (periplasm) (EC 3.1.1.5), encoded by bin5.fa_assembly.RAST.CDS.550.
- Glycerol-3-phosphate + CDP-1,2-didodecanoylglycerol <=> CMP + Phosphatidylglycerophosphate didodecanoyl in the cytosol. Phosphatidylglycerol synthase (n-C12:0) (EC 2.7.8.5), encoded by bin5.fa_assembly.RAST.CDS.460_mRNA and bin5.fa_assembly.RAST.CDS.460.
- Glycerol-3-phosphate + CDP-1,2-dihexadec-9-enoylglycerol <=> CMP + Phosphatidylglycerophosphate dihexadec-9-enoyl in the cytosol. Phosphatidylglycerol synthase (n-C16:1) (EC 2.7.8.5), encoded by bin5.fa_assembly.RAST.CDS.460_mRNA and bin5.fa_assembly.RAST.CDS.460.
- FAD + H+ + Glycerol-3-phosphate => Glycerone-phosphate + FADH2 in the cytosol. sn-Glycerol-3-phosphate:(acceptor) 2-oxidoreductase (EC 1.1.5.3, 1.1.99.5), no gene assigned.
- H2O + 2-Acyl-sn-glycero-3-phosphoethanolamine tetradecanoyl <=> H+ + Glycerophosphoethanolamine + Myristic acid in the cytosol. Lysophospholipase L2 (2-acylglycerophosphoethanolamine, n-C14:0) (EC 3.1.1.5), encoded by bin5.fa_assembly.RAST.CDS.550.
- H2O + 2-Acyl-sn-glycero-3-phosphoethanolamine octadec-11-enoyl <=> H+ + Glycerophosphoethanolamine + octadecenoate in the cytosol. Lysophospholipase L2 (2-acylglycerophosphoethanolamine, n-C18:1) (EC 3.1.1.5), encoded by bin5.fa_assembly.RAST.CDS.550.
- H2O + 2-Acyl-sn-glycero-3-phosphoethanolamine (n-C18:0) <=> H+ + Glycerophosphoethanolamine + ocdca in the cytosol. Lysophospholipase L2 (2-acylglycerophosphoethanolamine, n-C18:0) (EC 3.1.1.5), encoded by bin5.fa_assembly.RAST.CDS.550.
- H2O + 1-Acyl-sn-glycero-3-phosphoethanolamine tetradecanoyl <=> H+ + Glycerophosphoethanolamine + Myristic acid in the cytosol. Lysophospholipase L1 (2-acylglycerophosphoethanolamine, n-C14:0) (periplasm) (EC 3.1.1.5), encoded by bin5.fa_assembly.RAST.CDS.550.
- H2O + 1-Acyl-sn-glycero-3-phosphoethanolamine dodecanoyl <=> H+ + Glycerophosphoethanolamine + ddca in the cytosol. Lysophospholipase L1 (2-acylglycerophosphoethanolamine, n-C12:0) (periplasm) (EC 3.1.1.5), encoded by bin5.fa_assembly.RAST.CDS.550.
- H2O + Glycerophosphoethanolamine => H+ + Glycerol-3-phosphate + Aminoethanol in the cytosol. sn-Glycero-3-phosphoethanolamine glycerophosphohydrolase (EC 3.1.4.46, 3.1.4.2), encoded by bin5.fa_assembly.RAST.CDS.1101 and bin5.fa_assembly.RAST.CDS.1101_mRNA.
- H2O + 1-Acyl-sn-glycero-3-phosphoethanolamine hexadecanoyl <=> H+ + Palmitate + Glycerophosphoethanolamine in the cytosol. Lysophospholipase L1 (2-acylglycerophosphoethanolamine, n-C16:0) (periplasm) (EC 3.1.1.5), encoded by bin5.fa_assembly.RAST.CDS.550.
- H2O + 1-Acyl-sn-glycero-3-phosphoglycerol hexadecanoyl <=> H+ + Palmitate + Glycerophosphoglycerol in the cytosol. Lysophospholipase L1 (2-acylglycerophosphoglycerol, n-C16:0) (periplasm) (EC 3.1.1.5), encoded by bin5.fa_assembly.RAST.CDS.550.
- H2O + 2-Acyl-sn-glycero-3-phosphoglycerol hexadecanoyl <=> H+ + Palmitate + Glycerophosphoglycerol in the cytosol. Lysophospholipase L2 (2-acylglycerophosphoglycerol, n-C16:0) (EC 3.1.1.5), encoded by bin5.fa_assembly.RAST.CDS.550.
- H2O + Glycerophosphoglycerol => H+ + Glycerol-3-phosphate + Glycerol in the cytosol. Glycerophosphodiester phosphodiesterase (Glycerophosphoglycerol) (EC 3.1.4.46), encoded by bin5.fa_assembly.RAST.CDS.1101 and bin5.fa_assembly.RAST.CDS.1101_mRNA.
- H2O + 1-Acyl-sn-glycero-3-phosphoglycerol hexadec-9-enoyl <=> H+ + Glycerophosphoglycerol + hexadecenoate in the cytosol. Lysophospholipase L1 (2-acylglycerophosphoglycerol, n-C16:1) (periplasm) (EC 3.1.1.5), encoded by bin5.fa_assembly.RAST.CDS.550.
- H2O + 2-Acyl-sn-glycero-3-phosphoglycerol dodecanoyl <=> H+ + ddca + Glycerophosphoglycerol in the cytosol. Lysophospholipase L2 (2-acylglycerophosphoglycerol, n-C12:0) (EC 3.1.1.5), encoded by bin5.fa_assembly.RAST.CDS.550.
- H2O + 1-Acyl-sn-glycero-3-phosphoglycerol dodecanoyl <=> H+ + ddca + Glycerophosphoglycerol in the cytosol. Lysophospholipase L1 (2-acylglycerophosphoglycerol, n-C12:0) (periplasm) (EC 3.1.1.5), encoded by bin5.fa_assembly.RAST.CDS.550.
- H2O + 1-Acyl-sn-glycero-3-phosphoglycerol octadecanoyl <=> H+ + ocdca + Glycerophosphoglycerol in the cytosol. Lysophospholipase L1 (2-acylglycerophosphoglycerol, n-C18:0) (periplasm) (EC 3.1.1.5), encoded by bin5.fa_assembly.RAST.CDS.550.
- H2O + 2-Acyl-sn-glycero-3-phosphoglycerol octadecanoyl <=> H+ + ocdca + Glycerophosphoglycerol in the cytosol. Lysophospholipase L2 (2-acylglycerophosphoglycerol, n-C18:0) (EC 3.1.1.5), encoded by bin5.fa_assembly.RAST.CDS.550.
- H2O + 1-Acyl-sn-glycero-3-phosphoglycerol tetradec-7-enoyl <=> H+ + Glycerophosphoglycerol + tetradecenoate in the cytosol. Lysophospholipase L1 (2-acylglycerophosphoglycerol, n-C14:1) (periplasm) (EC 3.1.1.5), encoded by bin5.fa_assembly.RAST.CDS.550.
- H2O + 2-Acyl-sn-glycero-3-phosphoglycerol tetradecanoyl <=> H+ + Glycerophosphoglycerol + Myristic acid in the cytosol. Lysophospholipase L2 (2-acylglycerophosphoglycerol, n-C14:0) (EC 3.1.1.5), encoded by bin5.fa_assembly.RAST.CDS.550.
- H2O + 2-Acyl-sn-glycero-3-phosphoglycerol octadec-11-enoyl <=> H+ + Glycerophosphoglycerol + octadecenoate in the cytosol. Lysophospholipase L2 (2-acylglycerophosphoglycerol, n-C18:1) (EC 3.1.1.5), encoded by bin5.fa_assembly.RAST.CDS.550.
- H2O + 1-Acyl-sn-glycero-3-phosphoglycerol tetradecanoyl <=> H+ + Glycerophosphoglycerol + Myristic acid in the cytosol. Lysophospholipase L1 (2-acylglycerophosphoglycerol, n-C14:0) (periplasm) (EC 3.1.1.5), encoded by bin5.fa_assembly.RAST.CDS.550.
- H2O + 1-Acyl-sn-glycero-3-phosphoglycerol octadec-11-enoyl <=> H+ + Glycerophosphoglycerol + octadecenoate in the cytosol. Lysophospholipase L1 (2-acylglycerophosphoglycerol, n-C18:1) (periplasm) (EC 3.1.1.5), encoded by bin5.fa_assembly.RAST.CDS.550.
- H2O + 2-Acyl-sn-glycero-3-phosphoglycerol hexadec-9-enoyl <=> H+ + Glycerophosphoglycerol + hexadecenoate in the cytosol. Lysophospholipase L2 (2-acylglycerophosphoglycerol, n-C16:1) (EC 3.1.1.5), encoded by bin5.fa_assembly.RAST.CDS.550.
- H2O + 2-Acyl-sn-glycero-3-phosphoethanolamine hexadec-9-enoyl <=> H+ + Glycerophosphoethanolamine + hexadecenoate in the cytosol. Lysophospholipase L2 (2-acylglycerophosphoethanolamine, n-C16:1) (EC 3.1.1.5), encoded by bin5.fa_assembly.RAST.CDS.550.
- H2O + 1-Acyl-sn-glycero-3-phosphoethanolamine tetradec-7-enoyl <=> H+ + Glycerophosphoethanolamine + tetradecenoate in the cytosol. Lysophospholipase L1 (2-acylglycerophosphoethanolamine, n-C14:1) (periplasm) (EC 3.1.1.5), encoded by bin5.fa_assembly.RAST.CDS.550.
- CTP + 1,2-ditetradec-7-enoyl-sn-glycerol 3-phosphate => PPi + H+ + CDP-1,2-ditetradec-7-enoylglycerol in the cytosol. CDP-diacylglycerol synthetase (n-C14:1) (EC 2.7.7.41), encoded by bin5.fa_assembly.RAST.CDS.1185 and bin5.fa_assembly.RAST.CDS.1185_mRNA.
- H2O + Glycerophosphocholine => H+ + Glycerol-3-phosphate + Choline in the cytosol. sn-Glycero-3-phosphocholine glycerophosphohydrolase (EC 3.1.4.46, 3.1.4.2), encoded by bin5.fa_assembly.RAST.CDS.1101 and bin5.fa_assembly.RAST.CDS.1101_mRNA.
- CTP + 1,2-dioctadecanoyl-sn-glycerol 3-phosphate => PPi + H+ + CDP-1,2-dioctadecanoylglycerol in the cytosol. CDP-diacylglycerol synthetase (n-C18:0) (EC 2.7.7.41), encoded by bin5.fa_assembly.RAST.CDS.1185 and bin5.fa_assembly.RAST.CDS.1185_mRNA.
- CTP + 1,2-didodecanoyl-sn-glycerol 3-phosphate => PPi + H+ + CDP-1,2-didodecanoylglycerol in the cytosol. CDP-diacylglycerol synthetase (n-C12:0) (EC 2.7.7.41), encoded by bin5.fa_assembly.RAST.CDS.1185 and bin5.fa_assembly.RAST.CDS.1185_mRNA.
- CTP + 1,2-dihexadec-9-enoyl-sn-glycerol 3-phosphate => PPi + H+ + CDP-1,2-dihexadec-9-enoylglycerol in the cytosol. CDP-diacylglycerol synthetase (n-C16:1) (EC 2.7.7.41), encoded by bin5.fa_assembly.RAST.CDS.1185 and bin5.fa_assembly.RAST.CDS.1185_mRNA.
- H2O + 2-Acyl-sn-glycero-3-phosphoglycerol tetradec-7-enoyl => H+ + Glycerophosphoglycerol + tetradecenoate in the cytosol. Lysophospholipase L2 (2-acylglycerophosphoglycerol, n-C14:1) (EC 3.1.1.5), encoded by bin5.fa_assembly.RAST.CDS.550.
- H2O + 2-Acyl-sn-glycero-3-phosphoethanolamine tetradec-7-enoyl => H+ + Glycerophosphoethanolamine + tetradecenoate in the cytosol. Lysophospholipase L2 (2-acylglycerophosphoethanolamine, n-C14:1) (EC 3.1.1.5), encoded by bin5.fa_assembly.RAST.CDS.550.
- CTP + 1,2-dioctadec-11-enoyl-sn-glycerol 3-phosphate => PPi + H+ + CDP-1,2-dioctadec-11-enoylglycerol in the cytosol. CDP-diacylglycerol synthetase (n-C18:1) (EC 2.7.7.41), encoded by bin5.fa_assembly.RAST.CDS.1185 and bin5.fa_assembly.RAST.CDS.1185_mRNA.
- CTP + 1,2-dihexadecanoyl-sn-glycerol 3-phosphate => PPi + H+ + CDP-1,2-dihexadecanoylglycerol in the cytosol. CDP-diacylglycerol synthetase (n-C16:0) (EC 2.7.7.41), encoded by bin5.fa_assembly.RAST.CDS.1185 and bin5.fa_assembly.RAST.CDS.1185_mRNA.
- H2O + H+ + L-2-Lysophosphatidylethanolamine => Glycerophosphoethanolamine + ocdca in the cytosol. Lysophospholipase L1 (2-acylglycerophosphoethanolamine, n-C18:0) (periplasm) (EC 3.1.1.5), encoded by bin5.fa_assembly.RAST.CDS.550.
- H2O + 2-tetradec-7-enoyl-sn-glycerol 3-phosphate => 2 H+ + Glycerol-3-phosphate + tetradecenoate in the cytosol. Lysophospholipase L2 (2-acylglycerophosphotidate, n-C14:1) (EC 3.1.1.5), encoded by bin5.fa_assembly.RAST.CDS.550.
- CTP + 1,2-ditetradecanoyl-sn-glycerol 3-phosphate => PPi + H+ + CDP-1,2-ditetradecanoylglycerol in the cytosol. CDP-diacylglycerol synthetase (n-C14:0) (EC 2.7.7.41), encoded by bin5.fa_assembly.RAST.CDS.1185 and bin5.fa_assembly.RAST.CDS.1185_mRNA.